One subsystem of EL (cumbof/muODE), a genome-scale metabolic model of an organism or community that the file does not name: 4 reactions and 3 genes.

reaction | equation | compartment | EC | gene rule | PMID
ATP:L-aspartate 4-phosphotransferase | ATP + L-Aspartate <-> ADP + 4-Phospho-L-aspartate | cytosol | 2.7.2.4 | CP001726_1_2699 | -
L-Aspartate-4-semialdehyde:NADP+ oxidoreductase (phosphorylating) | Phosphate + NADP + L-Aspartate4-semialdehyde <-> H+ + NADPH + 4-Phospho-L-aspartate | cytosol | 1.2.1.11 | CP001726_1_2698 | -
L-Homoserine:NAD+ oxidoreductase | H+ + NADH + L-Aspartate4-semialdehyde -> NAD + L-Homoserine | cytosol | 1.1.1.3 | CP001726_1_283 | -
L-Homoserine:NADP+ oxidoreductase | H+ + NADPH + L-Aspartate4-semialdehyde -> NADP + L-Homoserine | cytosol | 1.1.1.3 | CP001726_1_283 | -

Subsystem: L-homoserine biosynthesis